Exchange/demand reaction in Lactobacillus paracasei UW1
Subsystem of AGORA2 Lactobacillus paracasei UW1, a genome-scale metabolic model of Lactobacillus paracasei UW1, version 2.01. It holds 190 reactions and 126 genes.
Reactions are grouped by the subsystem they have in other AGORA2 strains.

1. Demand for ATP, Cytosolic (DM_atp_c_)
   ATP + H2O => ADP + H+ + phosphate  (cytoplasm)
   MetaNetX MNXR892

2. DNA replication (dreplication)
   => DNA replication  (cytoplasm)
   Genes: (LCAUW1_RS00495 or WP_003568462.1 or WP_003589969.1 or LCAUW1_RS00505 or WP_003568458.1) and LCAUW1_RS02975 and LCAUW1_RS00540 and LCAUW1_RS06900 and (WP_003598643.1 or LCAUW1_RS06945) and LCAUW1_RS05435 and LCAUW1_RS07270 and (WP_003565341.1 or LCAUW1_RS07090) and (LCAUW1_RS06415 or WP_003598793.1) and LCAUW1_RS05850 and LCAUW1_RS08435 and LCAUW1_RS07125 and LCAUW1_RS05945 and (LCAUW1_RS00520 or WP_003600283.1) and LCAUW1_RS07035 and LCAUW1_RS00535 and LCAUW1_RS08440 and LCAUW1_RS03005 and unknown gene and LCAUW1_RS07085 and LCAUW1_RS06905 and (LCAUW1_RS00515 or WP_003584054.1) and unknown gene

3. Protein biosynthesis (pbiosynthesis)
   => Protein biosynthesis  (cytoplasm)
   Genes: LCAUW1_RS00545 and LCAUW1_RS02765 and (WP_003599915.1 or LCAUW1_RS02105) and LCAUW1_RS01595 and LCAUW1_RS01665 and LCAUW1_RS05990 and LCAUW1_RS02895 and LCAUW1_RS04810 and LCAUW1_RS05440 and LCAUW1_RS01540 and LCAUW1_RS06325 and LCAUW1_RS01520 and LCAUW1_RS08420 and LCAUW1_RS01535 and LCAUW1_RS01485 and LCAUW1_RS04095 and LCAUW1_RS09470 and LCAUW1_RS06410 and LCAUW1_RS01450 and LCAUW1_RS04860 and LCAUW1_RS05885 and LCAUW1_RS05470 and LCAUW1_RS07150 and LCAUW1_RS05760 and LCAUW1_RS01445 and LCAUW1_RS01570 and LCAUW1_RS07265 and LCAUW1_RS01510 and LCAUW1_RS05970 and LCAUW1_RS01565 and LCAUW1_RS01980 and LCAUW1_RS06495 and LCAUW1_RS09750 and LCAUW1_RS01560 and LCAUW1_RS08415 and LCAUW1_RS07630 and LCAUW1_RS00500 and LCAUW1_RS06405 and LCAUW1_RS01475 and LCAUW1_RS01555 and LCAUW1_RS05770 and LCAUW1_RS01550 and unknown gene and LCAUW1_RS01530 and LCAUW1_RS02145 and unknown gene and LCAUW1_RS01490 and LCAUW1_RS01500 and LCAUW1_RS05595 and (LCAUW1_RS09180 or LCAUW1_RS02290) and LCAUW1_RS12575 and LCAUW1_RS00490 and (LCAUW1_RS05855 or WP_003598901.1) and LCAUW1_RS01545 and LCAUW1_RS08425 and LCAUW1_RS02925 and LCAUW1_RS02750 and LCAUW1_RS01525 and LCAUW1_RS01660 and LCAUW1_RS01505 and LCAUW1_RS01590 and LCAUW1_RS01495 and LCAUW1_RS07460 and LCAUW1_RS07260 and LCAUW1_RS06355 and LCAUW1_RS02930 and LCAUW1_RS05315 and LCAUW1_RS01515 and LCAUW1_RS06330 and LCAUW1_RS01480 and LCAUW1_RS01705 and LCAUW1_RS05465 and LCAUW1_RS01810 and LCAUW1_RS01605 and LCAUW1_RS05590 and LCAUW1_RS06040 and LCAUW1_RS07600

4. RNA transcription (rtranscription)
   => RNA transcription  (cytoplasm)
   Genes: LCAUW1_RS01005 and unknown gene and LCAUW1_RS06090 and unknown gene and LCAUW1_RS05985 and (LCAUW1_RS0114505 or WP_012492235.1) and LCAUW1_RS01010 and LCAUW1_RS01435 and (LCAUW1_RS06420 or WP_003570369.1 or LCAUW1_RS06425) and LCAUW1_RS07020 and (LCAUW1_RS01430 or LCAUW1_RS04780 or LCAUW1_RS06820) and LCAUW1_RS01600 and (LCAUW1_RS05940 or WP_003599319.1 or WP_003575305.1)

Boundary reactions, cytoplasm, leaves the system: 4-Hydroxy-benzyl alcohol; 5-deoxyribose; 5-Methylthio-D-ribose; glycolaldehyde; Hydroquinone; Sodium; Biotin; KDO(2)-lipid IV(A) with laurate; teichuronic acid (GlcA + GalNac, 45 repeating unit).

Boundary reactions, cytoplasm, both ways: 4,5-dihydroxy-2,3-pentanedione; Produced biomass; Peptidoglycan polymer (n-1 subunits).

Boundary reactions, extracellular, both ways: 2-Demethylmenaquinone 8; 4-Aminobutanoate; 4-Aminobenzoate; 4-Amino-5-hydroxymethyl-2-methylpyrimidine; 5-Methyltetrahydrofolate; 7-Aminoclonazepam; chenodeoxycholate; L-cysteate(1-); Acetate; Acetaldehyde; N-acetyl-D-glucosamine; Adenine; Adenosylcobalamin; 2-Oxoglutarate; D-alanine; L-alanine; L-alanyl-L-aspartate; L-alanyl-L-glutamine; L-alanyl-L-glutamate; L-alanylglycine; L-alanyl-L-histidine; L-alanyl-L-leucine; L-alanyl-L-threonine; 7-Amino Nitrozepam; L-arabinose; Arbutin; L-arginine; Arsenobetaine; L-asparagine; Biotin; butanesulfonate; calcium(2+); Cadmium; cellobiose; L-cysteinylglycine; Chloramphenicol; Choline; Cholate; Choline sulfate; Citrate; Chloride; Carbon dioxide; Co2+; L-Carnitine; crotonobetaine; Cu2+; L-cysteine; Clonazepam; deoxycholic acid; Dextrin; Gemcitabine; 2,2-Difluorodeoxyuridine; glycochenodeoxycholate; 2-deoxy-D-ribose; ethanesulfonate; Ethanol; Fe3+; Folate; Formate; D-Fructose; Fumarate; galactitol; D-Glucosamine; gamma-butyrobetaine; glycocholate; D-glucose; D-gluconate; L-glutamine; L-glutamate; Glycine; Glycyl-L-asparagine; Glycyl-L-aspartate; glycine betaine; Glycerol; Glycerol 3-phosphate; Gly-Cys; Glycyl-L-glutamine; Glycyl-L-glutamate; Glycylleucine; Glycyl-L-methionine; Glycylphenylalanine; Glycylproline; Glycyl-L-tyrosine; Guanine; proton; Water; Hydrogen sulfide; hexanesulfonate; Hg2+; L-histidine; Hypoxanthine; L-isoleucine; myo-inositol; Isethionic acid; potassium; Kestose (2 fru, 1 glc inulin-type fructo-oligosaccharide); Kestopentaose (4 fru, 1 glc inulin-type fructo-oligosaccharide); Kestotetraose (3 fru, 1 glc inulin-type fructo-oligosaccharide); D-lactate; L-lactate; Lactose; L-leucine; L-lysine; L-malate; Maltose; Maltohexaose; maltotriose; D-Mannose; mannotriose (beta-1,4); D-Methionine; L-methionine; L-methionyl-L-alanine; L-methionine-R-sulfoxide; L-Methionine Sulfoxide; magnesium; Mn2+; D-Mannitol; 3-(n-Morpholino)Propanesulfonic Acid; Menaquinone 7; Menaquinone 8; methanesulfonate; Sodium; Nicotinate; Nicotinamide; Nitrosochloramphenicol; Ammonium; Nitrate; Nitrazepam, Benzalin, Neozepam; O2; octadecanoate (n-C18:0); Orotate; Lead; L-phenylalanine; Protoheme; hydrogenphosphate; (R)-Pantothenate; L-proline; Putrescine; Pyridoxamine; Pyridoxal; Pyridoxine; Ubiquinone-8; D-ribose; Riboflavin; Salicin; D-glucitol; D-serine; L-serine; Siroheme; Sulfite.

Boundary reactions, extracellular, both ways: sulfate; Spermidine; Stachyose; Succinate; Sucrose; sulfoacetate; D-tagatose; Taurine; taurocholate; taurochenodeoxycholate; Taurodeoxycholic acid; 5,6,7,8-Tetrahydrofolate; Thiamin; Thymidine; Trehalose; L-tryptophan; thiosulfate(2-); L-tyrosine; uracil; Urea; L-valine; Xanthine; aldehydo-D-xylose; Zinc.

Genes: LCAUW1_RS00495, WP_003568462.1, WP_003589969.1, LCAUW1_RS00505, WP_003568458.1, LCAUW1_RS02975, LCAUW1_RS00540, LCAUW1_RS06900, WP_003598643.1, LCAUW1_RS06945, LCAUW1_RS05435, LCAUW1_RS07270, WP_003565341.1, LCAUW1_RS07090, LCAUW1_RS06415, WP_003598793.1, LCAUW1_RS05850, LCAUW1_RS08435, LCAUW1_RS07125, LCAUW1_RS05945, LCAUW1_RS00520, WP_003600283.1, LCAUW1_RS07035, LCAUW1_RS00535, LCAUW1_RS08440, LCAUW1_RS03005, LCAUW1_RS07085, LCAUW1_RS06905, LCAUW1_RS00515, WP_003584054.1, LCAUW1_RS00545, LCAUW1_RS02765, WP_003599915.1, LCAUW1_RS02105, LCAUW1_RS01595, LCAUW1_RS01665, LCAUW1_RS05990, LCAUW1_RS02895, LCAUW1_RS04810, LCAUW1_RS05440, LCAUW1_RS01540, LCAUW1_RS06325, LCAUW1_RS01520, LCAUW1_RS08420, LCAUW1_RS01535, LCAUW1_RS01485, LCAUW1_RS04095, LCAUW1_RS09470, LCAUW1_RS06410, LCAUW1_RS01450, LCAUW1_RS04860, LCAUW1_RS05885, LCAUW1_RS05470, LCAUW1_RS07150, LCAUW1_RS05760, LCAUW1_RS01445, LCAUW1_RS01570, LCAUW1_RS07265, LCAUW1_RS01510, LCAUW1_RS05970, LCAUW1_RS01565, LCAUW1_RS01980, LCAUW1_RS06495, LCAUW1_RS09750, LCAUW1_RS01560, LCAUW1_RS08415, LCAUW1_RS07630, LCAUW1_RS00500, LCAUW1_RS06405, LCAUW1_RS01475, LCAUW1_RS01555, LCAUW1_RS05770, LCAUW1_RS01550, LCAUW1_RS01530, LCAUW1_RS02145, LCAUW1_RS01490, LCAUW1_RS01500, LCAUW1_RS05595, LCAUW1_RS09180, LCAUW1_RS02290, LCAUW1_RS12575, LCAUW1_RS00490, LCAUW1_RS05855, WP_003598901.1, LCAUW1_RS01545, LCAUW1_RS08425, LCAUW1_RS02925, LCAUW1_RS02750, LCAUW1_RS01525, LCAUW1_RS01660, LCAUW1_RS01505, LCAUW1_RS01590, LCAUW1_RS01495, LCAUW1_RS07460, LCAUW1_RS07260, LCAUW1_RS06355, LCAUW1_RS02930, LCAUW1_RS05315, LCAUW1_RS01515, LCAUW1_RS06330, LCAUW1_RS01480, LCAUW1_RS01705, LCAUW1_RS05465, LCAUW1_RS01810, LCAUW1_RS01605, LCAUW1_RS05590, LCAUW1_RS06040, LCAUW1_RS07600, LCAUW1_RS01005, LCAUW1_RS06090, LCAUW1_RS05985, LCAUW1_RS0114505, WP_012492235.1, LCAUW1_RS01010, LCAUW1_RS01435, LCAUW1_RS06420, WP_003570369.1, LCAUW1_RS06425, LCAUW1_RS07020, LCAUW1_RS01430, LCAUW1_RS04780, LCAUW1_RS06820, LCAUW1_RS01600, LCAUW1_RS05940, WP_003599319.1, WP_003575305.1